R_gnavus (DriesClose/Validation-PaRMMoSaHN): 5-methoxybenzimidazolyl adenosylcobamide biosynthesis from adenosylcobinamide-GDP
Organism: an organism or community that the file does not name
6 reactions and 2 genes.

reaction | equation | compartment | EC | gene rule | PMID
Nicotinate-nucleotide:dimethylbenzimidazole phospho-D-ribosyltransferase | Nicotinate ribonucleotide + Dimethylbenzimidazole <-> H+ + Niacin + alpha-Ribazole 5'-phosphate | cytosol | 2.4.2.21 | BPNJPA_05180 | -
alpha-ribazole 5-phosphate phosphatase | H2O + alpha-Ribazole 5'-phosphate -> Phosphate + alpha-Ribazole | cytosol | 3.1.3.73 | - | -
Adenosylcobalamin 5'-phosphate synthase | alpha-Ribazole + Adenosylcobinamide-GDP <-> H+ + GMP + Calomide | cytosol | 2.7.8.26 | BPNJPA_05185 | -
Nicotinate-nucleotide 5-hydroxybenzimidazole phosphoribosyltransferase | Nicotinate ribonucleotide + 5-hydroxybenzimidazole -> H+ + Niacin + N1-(5-Phospho-alpha-D-ribosyl)-5-hydroxybenzimidazole | cytosol | 2.4.2.21 | BPNJPA_05180 | -
adenosylcobinamide-GDP ribazoletransferase | Adenosylcobinamide-GDP + N1-(5-Phospho-alpha-D-ribosyl)-5-hydroxybenzimidazole -> H+ + GMP + Coalpha-[alpha-(5-hydroxybenzimidazolyl)]-Cobeta-adenosylcobamide 5'-phosphate | cytosol | 2.7.8.26 | BPNJPA_05185 | -
adenosylcobalamin/?-ribazole phosphatase | H2O + Coalpha-[alpha-(5-hydroxybenzimidazolyl)]-Cobeta-adenosylcobamide 5'-phosphate -> Phosphate + Coalpha-[alpha-(5-hydroxybenzimidazolyl)]-Cobeta-adenosylcobamide | cytosol | 3.1.3.73 | - | -

Genes: BPNJPA_05180, BPNJPA_05185